Model specific in Yarrowia lipolytica CLIB122
Subsystem of blankName (JBiaggi/GECKO), a genome-scale metabolic model of Yarrowia lipolytica CLIB122. It holds 19 reactions.

1. Non-growth associated maintenance (NGAM)
   ATP → ADP + phosphate  (cytoplasm)

2. lipid pseudoreaction
   0.0135942 ergosterol [cytoplasm] + 6.41978e-05 ergosteryl palmitoleate [lipid particle] + 0.000195799 ergosteryl oleate [lipid particle] + 0.00126273 phosphatidyl-L-serine [endoplasmic reticulum membrane] + 0.00202345 fatty acid [lipid particle] + 0.00231105 1-phosphatidyl-1D-myo-inositol [endoplasmic reticulum membrane] + 0.000540535 cardiolipin [mitochondrial membrane] + 0.00648441 phosphatidylethanolamine [lipid particle] + 0.00914167 phosphatidylcholine [lipid particle] + 0.00218201 phosphatidate [lipid particle] → 0.43669 lipids [cytoplasm]

3. Acyl-CoAs pool
   0.1971 palmitoyl-CoA + 0.037 stearoyl-CoA + 0.5197 linoleoyl-CoA + 0.183 oleoyl-CoA + 0.0632 palmitoleoyl-CoA → acyl-CoA  (endoplasmic reticulum membrane)

4. Acyl-CoAs pool (reversible)
   acyl-CoA → 0.1971 palmitoyl-CoA + 0.037 stearoyl-CoA + 0.5197 linoleoyl-CoA + 0.183 oleoyl-CoA + 0.0632 palmitoleoyl-CoA  (endoplasmic reticulum membrane)

5. Acyl-CoAs pool
   0.1971 palmitoyl-CoA + 0.0632 palmitoleoyl-CoA + 0.037 stearoyl-CoA + 0.183 oleoyl-CoA + 0.5197 linoleoyl-CoA → acyl-CoA  (lipid particle)

6. Acyl-CoAs pool (reversible)
   acyl-CoA → 0.1971 palmitoyl-CoA + 0.0632 palmitoleoyl-CoA + 0.037 stearoyl-CoA + 0.183 oleoyl-CoA + 0.5197 linoleoyl-CoA  (lipid particle)

7. Acyl-CoAs pool
   0.0632 palmitoleoyl-CoA + 0.183 oleoyl-CoA + 0.1971 palmitoyl-CoA + 0.037 stearoyl-CoA + 0.5197 linoleoyl-CoA → acyl-CoA  (mitochondrial membrane)

8. Acyl-CoAs pool (reversible)
   acyl-CoA → 0.0632 palmitoleoyl-CoA + 0.183 oleoyl-CoA + 0.1971 palmitoyl-CoA + 0.037 stearoyl-CoA + 0.5197 linoleoyl-CoA  (mitochondrial membrane)

9. Fatty acids pool
   0.1971 palmitate + 0.0632 palmitoleate + 0.037 stearate + 0.183 oleate + 0.5197 linoleate → fatty acid  (endoplasmic reticulum membrane)

10. Fatty acids pool (reversible)
   fatty acid → 0.1971 palmitate + 0.0632 palmitoleate + 0.037 stearate + 0.183 oleate + 0.5197 linoleate  (endoplasmic reticulum membrane)

11. Fatty acids pool
   0.0632 palmitoleate + 0.183 oleate + 0.1971 palmitate + 0.037 stearate + 0.5197 linoleate → fatty acid  (cell envelope)

12. Fatty acids pool (reversible)
   fatty acid → 0.0632 palmitoleate + 0.183 oleate + 0.1971 palmitate + 0.037 stearate + 0.5197 linoleate  (cell envelope)

13. Fatty acids pool
   0.1971 palmitate + 0.0632 palmitoleate + 0.037 stearate + 0.183 oleate + 0.5197 linoleate → fatty acid  (lipid particle)

14. Fatty acids pool (reversible)
   fatty acid → 0.1971 palmitate + 0.0632 palmitoleate + 0.037 stearate + 0.183 oleate + 0.5197 linoleate  (lipid particle)

15. Fatty acids pool
   0.1971 palmitate + 0.0632 palmitoleate + 0.037 stearate + 0.183 oleate + 0.5197 linoleate → fatty acid  (mitochondrion)

16. Fatty acids pool (reversible)
   fatty acid → 0.1971 palmitate + 0.0632 palmitoleate + 0.037 stearate + 0.183 oleate + 0.5197 linoleate  (mitochondrion)

17. Fatty acids pool
   0.1971 palmitate + 0.037 stearate + 0.0632 palmitoleate + 0.183 oleate + 0.5197 linoleate → fatty acid  (mitochondrial membrane)

18. Fatty acids pool (reversible)
   fatty acid → 0.1971 palmitate + 0.037 stearate + 0.0632 palmitoleate + 0.183 oleate + 0.5197 linoleate  (mitochondrial membrane)

Boundary reactions, cytoplasm, leaves the system: biomass.